One subsystem of AGORA2 Enterococcus faecalis V583, a genome-scale metabolic model of Enterococcus faecalis V583, version 2.01: 11 reactions and 9 genes.

- D-Fructose 1-phosphate ⇌ Dihydroxyacetone phosphate + D-Glyceraldehyde in the cytosol. D-Fructose 1-Phosphate D-Glyceraldehyde-3-Phosphate-Lyase (EC 4.1.2.13), encoded by 6666666.59017.peg.1122.
- L-Rhamnulose 1-phosphate ⇌ Dihydroxyacetone phosphate + (S)-lactaldehyde in the cytosol. Rhamnulose-1-phosphate aldolase (EC 4.1.2.19), encoded by 6666666.59017.peg.418.
- ATP + D-Mannose → ADP + H+ + D-Mannose 6-phosphate in the cytosol. Hexokinase (D-Mannose:ATP) (EC 2.7.1.1, 2.7.1.7), no gene assigned.
- D-Mannose 6-phosphate ⇌ D-Fructose 6-phosphate in the cytosol. Mannose-6-Phosphate Isomerase (EC 5.3.1.8), encoded by 6666666.59017.peg.2475.
- D-Mannitol 1-phosphate + NAD+ ⇌ D-Fructose 6-phosphate + H+ + NADH in the cytosol. mannitol-1-phosphate 5-dehydrogenase (EC 1.1.1.17), encoded by 6666666.59017.peg.396.
- NAD+ + D-Sorbitol 6-phosphate ⇌ D-Fructose 6-phosphate + H+ + NADH in the cytosol. sorbitol-6-phosphate dehydrogenase (EC 1.1.1.140), encoded by 6666666.59017.peg.3151.
- D-Mannose 1-phosphate ⇌ D-Mannose 6-phosphate in the cytosol. Phosphomannomutase (EC 5.4.2.8), encoded by 6666666.59017.peg.2321.
- L-Rhamnose ⇌ L-Rhamnulose in the cytosol. L-rhamnose isomerase (EC 5.3.1.14), encoded by 6666666.59017.peg.417.
- ATP + L-Rhamnulose → ADP + H+ + L-Rhamnulose 1-phosphate in the cytosol. rhamnulokinase (EC 2.7.1.5), encoded by 6666666.59017.peg.416.
- D-glucose ⇌ D-Fructose in the cytosol. xylose isomerase (EC 5.3.1.5), encoded by 6666666.59017.peg.539.
- ATP + D-Fructose → ADP + D-Fructose 6-phosphate + H+ in the cytosol. Hexokinase (D-Fructose:ATP) (EC 2.7.1.1, 2.7.1.4), no gene assigned.

Genes: 6666666.59017.peg.1122, 6666666.59017.peg.396, 6666666.59017.peg.2475, 6666666.59017.peg.2321, 6666666.59017.peg.417, 6666666.59017.peg.416, 6666666.59017.peg.418, 6666666.59017.peg.3151, 6666666.59017.peg.539

Subsystem: Fructose and mannose metabolism